# Cardiolipin Biosynthesis CL(i-13:0/i-22:0/i-17:0/i-22:0) (SMP0060392, PW061342)

Organism: Homo sapiens
Category: Disease

## Summary
Cardiolipin (CL) is an important component of the inner mitochondrial membrane where it constitutes about 20% of the total lipid composition. It is essential for the optimal function of numerous enzymes that are involved in mitochondrial energy metabolism. (Wikipedia) Cardiolipin biosynthesis occurs mainly in the mitochondria, but there also exists an alternative synthesis route for CDP-diacylglycerol that takes place in the endoplasmic reticulum. This second route may supplement this pathway. All membrane-localized enzymes are coloured dark green in the image. First, dihydroxyacetone phosphate (or glycerone phosphate) from glycolysis is used by the cytosolic enzyme glycerol-3-phosphate dehydrogenase [NAD(+)] to synthesize sn-glycerol 3-phosphate. Second, the mitochondrial outer membrane enzyme glycerol-3-phosphate acyltransferase esterifies an acyl-group to the sn-1 position of sn-glycerol 3-phosphate to form 1-acyl-sn-glycerol 3-phosphate (lysophosphatidic acid or LPA). Third, the enzyme 1-acyl-sn-glycerol-3-phosphate acyltransferase converts LPA into phosphatidic acid (PA or 1,2-diacyl-sn-glycerol 3-phosphate) by esterifying an acyl-group to the sn-2 position of the glycerol backbone. PA is then transferred to the inner mitochondrial membrane to continue cardiolipin synthesis. Fourth, magnesium-dependent phosphatidate cytidylyltransferase catalyzes the conversion of PA into CDP-diacylglycerol. Fifth, CDP-diacylglycerol--glycerol-3-phosphate 3-phosphatidyltransferase synthesizes phosphatidylglycerophosphate (PGP). Sixth, phosphatidylglycerophosphatase and protein-tyrosine phosphatase dephosphorylates PGP to form phosphatidylglycerol (PG). Last, cardiolipin synthase catalyzes the synthesis of cardiolipin by transferring a phosphatidyl group from a second CDP-diacylglycerol to PG. It requires a divalent metal cation cofactor. Newly synthesized cardiolipins undergo remodeling, a process carried out by the enzyme tafazzin. A mutated tafazzin gene disrupts this post-synthetic remodeling and causes Barth syndrome (BTHS), an X-linked human disease (PMID: 16973164). BTHS patients seem to lack acyl specificity and consequently, many potential cardiolipin species can exist (PMID: 16226238).

## Proteins
Phosphatidate cytidylyltransferase 2 (CDS2, O95674); Cardiolipin synthase (CRLS1, Q9UJA2); CDP-diacylglycerol--glycerol-3-phosphate 3-phosphatidyltransferase, mitochondrial (PGS1, Q32NB8); Glycerol-3-phosphate acyltransferase 1, mitochondrial (GPAM, Q9HCL2); Glycerol-3-phosphate dehydrogenase [NAD(+)], cytoplasmic (GPD1, P21695); Phosphatidylglycerophosphatase and protein-tyrosine phosphatase 1 (PTPMT1, Q8WUK0); 1-acyl-sn-glycerol-3-phosphate acyltransferase epsilon (AGPAT5, Q9NUQ2)

## Metabolites
CDP-DG(i-13:0/i-22:0); CDP-DG(i-17:0/i-22:0); CL(i-13:0/i-22:0/i-17:0/i-22:0); Coenzyme A; Cytidine monophosphate; Cytidine triphosphate; Dihydroxyacetone phosphate; Glycerol 3-phosphate; Hydrogen Ion; Isodocosanoyl-CoA; Isotridecanoyl-CoA; LPA(i-13:0/0:0); NAD; NADH; PA(i-13:0/i-22:0); PG(i-13:0/i-22:0); PGP(i-13:0/i-22:0); Phosphate; Pyrophosphate; Water

## Reactions and transport
1. NADH + Dihydroxyacetone phosphate + Hydrogen Ion => NAD + Glycerol 3-phosphate; catalyst: Glycerol-3-phosphate dehydrogenase [NAD(+)], cytoplasmic (GPD1)
2. Isotridecanoyl-CoA + Glycerol 3-phosphate => Coenzyme A + LPA(i-13:0/0:0); catalyst: Glycerol-3-phosphate acyltransferase 1, mitochondrial (GPAM)
3. LPA(i-13:0/0:0) + Isodocosanoyl-CoA => Coenzyme A + PA(i-13:0/i-22:0); catalyst: 1-acyl-sn-glycerol-3-phosphate acyltransferase epsilon (AGPAT5)
4. Cytidine triphosphate + PA(i-13:0/i-22:0) => CDP-DG(i-13:0/i-22:0) + Pyrophosphate; catalyst: Phosphatidate cytidylyltransferase 2 (CDS2); EC 2.7.7.41
5. CDP-DG(i-13:0/i-22:0) + Glycerol 3-phosphate => Cytidine monophosphate + PGP(i-13:0/i-22:0); catalyst: CDP-diacylglycerol--glycerol-3-phosphate 3-phosphatidyltransferase, mitochondrial (PGS1); EC 2.7.8.5
6. Water + PGP(i-13:0/i-22:0) => PG(i-13:0/i-22:0) + Phosphate; catalyst: Phosphatidylglycerophosphatase and protein-tyrosine phosphatase 1 (PTPMT1)
7. PG(i-13:0/i-22:0) + CDP-DG(i-17:0/i-22:0) => Cytidine monophosphate + CL(i-13:0/i-22:0/i-17:0/i-22:0); catalyst: Cardiolipin synthase (CRLS1)

## Linked pathways
Glycolysis via Dihydroxyacetone phosphate

## References
PMID 16678169, PMID 21173190, PMID 22409430, PMID 18238778, PMID 16460752, PMID 24549054, PMID 7772607, PMID 14702039, PMID 17974005